akk_GCF_026072915.1 (Zhangjyfree/fast-mic-manuscript): succinate to cytochrome bd oxidase electron transfer
Organism: an organism or community that the file does not name
8 reactions and 3 genes.

1. ubiquinol oxidase, EC 7.1.1.7
   4 H+ [cytosol] + O2 [cytosol] + 2 Ubiquinol-8 [cytosol] => 2 H2O [cytosol] + 4 H+ [extracellular space] + 2 Ubiquinone-8 [cytosol]
   Genes: NZ_AP025943_1_2088 and NZ_AP025943_1_2089

2. fumarate reductase, EC 1.3.5.1
   Fumarate + Menaquinol 8 => Succinate + Menaquinone 8  (cytosol)
   Genes: NZ_AP025943_1_1254

3. fumarate reductase complex (i.e. FRD, involved in anaerobic respiration, repressed in aerobic respiration), EC 1.3.5.1
   Succinate + Ubiquinone-8 => Fumarate + Ubiquinol-8  (cytosol)
   Genes: NZ_AP025943_1_1254

4. fumarate reductase, EC 1.3.5.1
   Fumarate + 2-Demethylmenaquinol 8 => Succinate + 2-Demethylmenaquinone 8  (cytosol)
   Genes: NZ_AP025943_1_1254

5. Succinic dehydrogenase, EC 1.3.5.1
   Succinate + Ubiquinone-6 => Fumarate + Ubiquinol-6  (cytosol)
   Genes: NZ_AP025943_1_1254

6. fumarate reductase, EC 1.3.5.1
   Fumarate + Menaquinol6 => Succinate + Menaquinone6  (cytosol)
   Genes: NZ_AP025943_1_1254

7. succinate dehydrogenase (menaquinol 7:0 proton), EC 1.3.5.1
   Fumarate [cytosol] + mql7 [extracellular space] <=> Succinate [cytosol] + Menaquinone 7 [extracellular space]
   Genes: NZ_AP025943_1_1254

8. succinate dehydrogenase (methylmenaquinol 7: 0proton), EC 1.3.5.1
   Fumarate [cytosol] + methymenaquinol 7 [extracellular space] => Succinate [cytosol] + methylmenaquinone 7 [extracellular space]
   Genes: NZ_AP025943_1_1254

Genes: NZ_AP025943_1_1254, NZ_AP025943_1_2088, NZ_AP025943_1_2089